One subsystem of bin_084 (David-Lee86/min-com-choc), a genome-scale metabolic model of an organism or community that the file does not name: 35 reactions and 1 gene.

1. acyl coa transferase (c18:1(c9))
   oleate + CoA + ATP -> oleoyl-CoA + AMP + diphosphate  (cytosol)

2. RXN-17775
   oleoyl-CoA + an oxidized electron-transfer flavoprotein + H+ -> (2E,9Z)-octadecenoyl-CoA + a reduced electron-transfer flavoprotein  (cytosol)

3. RXN-17776
   (2E,9Z)-octadecenoyl-CoA + H2O -> (S)-3-hydroxy-(9Z)-octadecenoyl-CoA  (cytosol)

4. RXN-17777
   NAD+ + (S)-3-hydroxy-(9Z)-octadecenoyl-CoA -> NADH + H+ + 3-oxo-(9Z)-octadecenoyl-CoA  (cytosol)

5. acetyl-CoA C-acyltransferase
   3-oxo-(9Z)-octadecenoyl-CoA + CoA -> (7Z)-hexadecenoyl-CoA + acetyl-CoA  (cytosol)
   Genes: bin_084_contig2_332441_334006_-

6. acetyl-CoA C-acetyltransferase
   2 acetyl-CoA <-> acetoacetyl-CoA + CoA  (cytosol)
   Genes: bin_084_contig2_332441_334006_-

7. (S)-3-Hydroxybutanoyl-CoA:NAD+ oxidoreductase
   (S)-3-hydroxybutanoyl-CoA + NAD+ <-> acetoacetyl-CoA + NADH + H+  (cytosol)

8. acetyl-CoA C-acetyltransferase
   butanoyl-CoA + acetyl-CoA <-> 3-oxohexanoyl-CoA + CoA  (cytosol)
   Genes: bin_084_contig2_332441_334006_-

9. RXN-17779
   (7Z)-hexadecenoyl-CoA + an oxidized electron-transfer flavoprotein + H+ -> (2E,7Z)-hexadecenoyl-CoA + a reduced electron-transfer flavoprotein  (cytosol)

10. RXN-17780
   (2E,7Z)-hexadecenoyl-CoA + H2O -> (S)-3-hydroxy-(7Z)-hexadecenoyl-CoA  (cytosol)

11. RXN-17781
   (S)-3-hydroxy-(7Z)-hexadecenoyl-CoA + NAD+ -> 3-oxo-(7Z)-hexadecenoyl-CoA + NADH + H+  (cytosol)

12. acetyl-CoA C-acyltransferase
   3-oxo-(7Z)-hexadecenoyl-CoA + CoA -> (5Z)-tetradecenoyl-CoA + acetyl-CoA  (cytosol)
   Genes: bin_084_contig2_332441_334006_-

13. RXN-17783
   (5Z)-tetradecenoyl-CoA + an oxidized electron-transfer flavoprotein + H+ -> (2E,5Z)-tetradecenoyl-CoA + a reduced electron-transfer flavoprotein  (cytosol)

14. RXN0-5393
   (2E,5Z)-tetradecenoyl-CoA + H2O -> (S)-3-hydroxy-(5Z)-tetradecenoyl-CoA  (cytosol)

15. RXN-14393
   (S)-3-hydroxy-(5Z)-tetradecenoyl-CoA + NAD+ -> 3-oxo-(5Z)-tetradecenoyl-CoA + NADH + H+  (cytosol)

16. acetyl-CoA C-acyltransferase
   3-oxo-(5Z)-tetradecenoyl-CoA + CoA -> (3Z)-dodec-3-enoyl-CoA + acetyl-CoA  (cytosol)
   Genes: bin_084_contig2_332441_334006_-

17. 3-cis-Dodecenoyl-CoA delta3-cis-delta2-trans-isomerase
   (3Z)-dodec-3-enoyl-CoA <-> (2E)-dodec-2-enoyl-CoA  (cytosol)

18. (S)-3-Hydroxydodecanoyl-CoA hydro-lyase
   (2E)-dodec-2-enoyl-CoA + H2O -> (S)-3-hydroxydodecanoyl-CoA  (cytosol)

19. (S)-3-Hydroxydodecanoyl-CoA:NAD+ oxidoreductase
   (S)-3-hydroxydodecanoyl-CoA + NAD+ -> 3-oxododecanoyl-CoA + NADH + H+  (cytosol)

20. decanoyl-CoA C-acyltransferase
   3-oxododecanoyl-CoA + CoA -> decanoyl-CoA + acetyl-CoA  (cytosol)
   Genes: bin_084_contig2_332441_334006_-

21. decanoyl-CoA dehydrogenase
   decanoyl-CoA + an oxidized electron-transfer flavoprotein + H+ -> (2E)-dec-2-enoyl-CoA + a reduced electron-transfer flavoprotein  (cytosol)

22. 3-hydroxyacyl CoA reductase
   butanoyl-CoA + an oxidized electron-transfer flavoprotein + H+ <-> crotonyl-CoA + a reduced electron-transfer flavoprotein  (cytosol)

23. (S)-3-hydroxybutanoyl-CoA dehydrogenase
   H2O + crotonyl-CoA -> (S)-3-hydroxybutanoyl-CoA  (cytosol)

24. (S)-Hydroxydecanoyl-CoA hydro-lyase
   (2E)-dec-2-enoyl-CoA + H2O -> (S)-3-hydroxydecanoyl-CoA  (cytosol)

25. (S)-Hydroxydecanoyl-CoA:NAD+ oxidoreductase
   (S)-3-hydroxydecanoyl-CoA + NAD+ -> 3-oxodecanoyl-CoA + NADH + H+  (cytosol)

26. acetyl-CoA C-acyltransferase
   3-oxodecanoyl-CoA + CoA -> octanoyl-CoA + acetyl-CoA  (cytosol)
   Genes: bin_084_contig2_332441_334006_-

27. RXN-14229
   octanoyl-CoA + an oxidized electron-transfer flavoprotein + H+ -> (2E)-oct-2-enoyl-CoA + a reduced electron-transfer flavoprotein  (cytosol)

28. (S)-Hydroxyoctanoyl-CoA hydro-lyase
   (2E)-oct-2-enoyl-CoA + H2O -> (3S)-3-hydroxyoctanoyl-CoA  (cytosol)

29. (S)-Hydroxyoctanoyl-CoA:NAD+ oxidoreductase
   (3S)-3-hydroxyoctanoyl-CoA + NAD+ -> 3-oxooctanoyl-CoA + NADH + H+  (cytosol)

30. hexanoyl-CoA C-acyltransferase
   3-oxooctanoyl-CoA + CoA -> hexanoyl-CoA + acetyl-CoA  (cytosol)
   Genes: bin_084_contig2_332441_334006_-

31. hexanoyl-CoA dehydrogenase
   hexanoyl-CoA + an oxidized electron-transfer flavoprotein + H+ -> (2E)-hexenoyl-CoA + a reduced electron-transfer flavoprotein  (cytosol)

32. (S)-Hydroxyhexanoyl-CoA hydro-lyase
   (2E)-hexenoyl-CoA + H2O -> (S)-3-hydroxyhexanoyl-CoA  (cytosol)

33. (S)-Hydroxyhexanoyl-CoA:NAD+ oxidoreductase
   (S)-3-hydroxyhexanoyl-CoA + NAD+ -> 3-oxohexanoyl-CoA + NADH + H+  (cytosol)

34. RXN0-5391
   (2E,5Z)-tetradecenoyl-CoA <-> (3E,5Z)-tetradeca-3,5-dienoyl-CoA  (cytosol)

35. RXN0-5390
   (3E,5Z)-tetradeca-3,5-dienoyl-CoA + H2O -> H+ + (3E,5Z)-tetradeca-3,5-dienoate + CoA  (cytosol)

Subsystem: oleate beta-oxidation